Tyrosine Biosynthesis (PW327503)

Organism: Fusobacterium nucleatum subsp. animalis 4_8
Category: Metabolic
Propagated by homology from PW000806

Description:
Tyrosine is one of the amino acid used in protein synthesis. The tyrosine biosynthesis pathways is connected with the chorismate biosynthesis pathway. Chorismate biosynthesis produce the chorismate, which can further be converted to prephenate by T-protein. Combined with cofactor, NAD, prephenate has been further converted to 4-Hydroxyphenylpyruvic acid by T-protein with generated NADH and carbon dioxide. Tyrosine aminotransferase catalyzes 4-Hydroxyphenylpyruvic acid to tyrosine, and also converts glutamic acid to oxoglutaric acid. Tyrosine will be further catalyzed into various molecules such as 2-iminoacetate, p-Cresol, 5'Deoxyadenosine and L-Methionine; or it will be exported from cell via the lysine exporter.